Escherichia coli K12 SEED model (ModelSEED/ProjectNotebooks): Pyruvate metabolism
Organism: Escherichia coli K-12
11 reactions and 16 genes.
The model file names no subsystems; reactions are grouped by the subsystem or pathway that their identifiers have in BiGG, VMH, KEGG or MetaCyc, so a group may be only a fragment of its pathway.

1. (S)-lactaldehyde:NAD+ oxidoreductase (rxn01053), EC 1.2.1.22
   H2O + NAD + L-Lactaldehyde => NADH + 2 H+ + L-Lactate  (cytosol)
   Genes: peg.1228

2. (S)-lactaldehyde:NAD+ oxidoreductase (rxn01053), EC 1.2.1.22
   H2O + NAD + L-Lactaldehyde => NADH + 2 H+ + L-Lactate  (cytosol)
   Genes: peg.1228

3. L-Malate glyoxylate-lyase (CoA-acetylating) (rxn00330), EC 2.3.3.9
   H2O + Acetyl-CoA + Glyoxalate => CoA + H+ + L-Malate  (cytosol)
   Genes: (peg.2926) or (peg.3923)

4. (S)-Malate:NADP+ oxidoreductase(oxaloacetate-decarboxylating) (rxn00161), EC 1.1.1.38
   NADP + L-Malate => NADPH + CO2 + Pyruvate  (cytosol)
   Genes: peg.2431

5. ATP:pyruvate,water phosphotransferase (rxn00147), EC 2.7.9.2
   H2O + ATP + Pyruvate => Phosphate + AMP + Phosphoenolpyruvate + H+  (cytosol)
   Genes: peg.1686

6. Orthophosphate:oxaloacetate carboxyl-lyase (phosphorylating) (rxn00251), EC 4.1.1.31
   H2O + CO2 + Phosphoenolpyruvate => Phosphate + Oxaloacetate + 2 H+  (cytosol)
   Genes: peg.3876

7. (R)-Lactate:NAD+ oxidoreductase (rxn00500), EC 1.1.1.28
   NAD + D-Lactate <=> NADH + Pyruvate + H+  (cytosol)
   Genes: (peg.1370) or (peg.2107)

8. Acetyl-CoA:formate C-acetyltransferase (rxn00157), EC 2.3.1.54
   CoA + Pyruvate => Acetyl-CoA + Formate  (cytosol)
   Genes: (peg.887) or (peg.888) or (peg.3060) or (peg.3871) or (peg.3872)

9. (S)-Malate:NADP+ oxidoreductase(oxaloacetate-decarboxylating) (rxn00159), EC 1.1.1.38
   NAD + L-Malate => NADH + CO2 + Pyruvate  (cytosol)
   Genes: peg.1466

10. (R)-S-Lactoylglutathione methylglyoxal-lyase (isomerizing) (rxn01834), EC 4.4.1.5
   GSH + 2-Oxopropanal => (R)-S-Lactoylglutathione  (cytosol)
   Genes: peg.1637

11. S-(2-Hydroxyacyl)glutathione hydrolase (rxn01274), EC 3.1.2.6
   H2O + (R)-S-Lactoylglutathione => GSH + H+ + D-Lactate  (cytosol)
   Genes: peg.207

Genes: peg.1228, peg.2926, peg.3923, peg.2431, peg.3876, peg.1466, peg.1686, peg.1637, peg.207, peg.1370, peg.2107, peg.887, peg.888, peg.3060, peg.3871, peg.3872